Lactobacillus acidophilus ATCC 4356 (Tjmoutinho/Lactobacillus): Glycolysis / Gluconeogenesis
Organism: Lactobacillus acidophilus
17 reactions and 25 genes.
The model file names no subsystems; reactions are grouped by the subsystem or pathway that their identifiers have in BiGG, VMH, KEGG or MetaCyc, so a group may be only a fragment of its pathway.

reaction | equation | compartment | EC | gene rule | PMID
ATP:oxaloacetate carboxy-lyase (transphosphorylating;phosphoenolpyruvate-forming) | ATP + Oxaloacetate -> ADP + CO2 + Phosphoenolpyruvate | cytosol | 4.1.1.49 | 1579_._22_._peg_._469 | -
ITP:oxaloacetate carboxy-lyase (adding ITP; phosphoenolpyruvate-forming) | Oxaloacetate + ITP <-> CO2 + Phosphoenolpyruvate + IDP | cytosol | 4.1.1.32 | 1579_._22_._peg_._925 | -
ATP:pyruvate 2-O-phosphotransferase | ATP + Pyruvate <-> ADP + Phosphoenolpyruvate + H+ | cytosol | 2.7.1.40 | 1579_._22_._peg_._943 | -
2-phospho-D-glycerate hydro-lyase (phosphoenolpyruvate-forming) | 2-Phospho-D-glycerate <-> H2O + Phosphoenolpyruvate | cytosol | 4.2.1.11 | 1579_._22_._peg_._881 | -
Salicin 6-phosphate glucohydrolase | H2O + Salicin-6P -> beta-D-Glucose 6-phosphate + Saligenin | cytosol | 3.2.1.86 | (1579_._22_._peg_._1335 or 1579_._22_._peg_._1538 or 1579_._22_._peg_._1675 or 1579_._22_._peg_._240 or 1579_._22_._peg_._722 or 1579_._22_._peg_._866 or 1579_._22_._peg_._873 or 1579_._22_._peg_._877) or (1579_._22_._peg_._1335 or 1579_._22_._peg_._1538 or 1579_._22_._peg_._1675 or 1579_._22_._peg_._240 or 1579_._22_._peg_._722 or 1579_._22_._peg_._866 or 1579_._22_._peg_._873 or 1579_._22_._peg_._877) | -
beta-D-Glucose 6-phosphate ketol-isomerase | beta-D-Glucose 6-phosphate <-> D-fructose-6-phosphate | cytosol | 5.3.1.9 | 1579_._22_._peg_._747 | -
alpha-D-Glucose 6-phosphate ketol-isomerase | D-glucose-6-phosphate <-> beta-D-Glucose 6-phosphate | cytosol | 5.1.3.15, 5.3.1.9 | 1579_._22_._peg_._747 | -
D-Glyceraldehyde-3-phosphate:NAD+ oxidoreductase(phosphorylating) | NAD + Phosphate + Glyceraldehyde3-phosphate <-> NADH + H+ + 1,3-Bisphospho-D-glycerate | cytosol | 1.2.1.12, 1.2.1.59 | 1579_._22_._peg_._697 | -
ATP:3-phospho-D-glycerate 1-phosphotransferase | ATP + 3-Phosphoglycerate <-> ADP + 1,3-Bisphospho-D-glycerate | cytosol | 2.7.2.3 | 1579_._22_._peg_._699 | -
GTP:oxaloacetate carboxy-lyase (adding GTP;phosphoenolpyruvate-forming) | Oxaloacetate + GTP -> CO2 + GDP + Phosphoenolpyruvate | cytosol | 4.1.1.32 | 1579_._22_._peg_._925 | -
(S)-Lactate:NAD+ oxidoreductase | NAD + L-Lactate <-> NADH + Pyruvate + H+ | cytosol | 1.1.1.27 | (1579_._22_._peg_._1485 or 1579_._22_._peg_._283 or 1579_._22_._peg_._900) or (1579_._22_._peg_._1485 or 1579_._22_._peg_._283 or 1579_._22_._peg_._900) | -
D-glyceraldehyde-3-phosphate aldose-ketose-isomerase | Glyceraldehyde3-phosphate <-> Glycerone-phosphate | cytosol | 5.3.1.1 | 1579_._22_._peg_._700 | -
Arbutin 6-phosphate glucohydrolase | H2O + Arbutin-6P -> Quinol + beta-D-Glucose 6-phosphate | cytosol | 3.2.1.86 | (1579_._22_._peg_._1335 or 1579_._22_._peg_._1538 or 1579_._22_._peg_._1675 or 1579_._22_._peg_._240 or 1579_._22_._peg_._722 or 1579_._22_._peg_._866 or 1579_._22_._peg_._873 or 1579_._22_._peg_._877) or (1579_._22_._peg_._1335 or 1579_._22_._peg_._1538 or 1579_._22_._peg_._1675 or 1579_._22_._peg_._240 or 1579_._22_._peg_._722 or 1579_._22_._peg_._866 or 1579_._22_._peg_._873 or 1579_._22_._peg_._877) | -
2-Phospho-D-glycerate 2,3-phosphomutase | 2-Phospho-D-glycerate <-> 3-Phosphoglycerate | cytosol | 5.4.2.1, 5.4.2.11, 5.4.2.12 | 1579_._22_._peg_._200 or 1579_._22_._peg_._347 | -
Ethanol:NAD+ oxidoreductase | NAD + Ethanol <-> NADH + H+ + Acetaldehyde | cytosol | 1.1.1.1, 1.1.1.71 | (1579_._22_._peg_._1099 or 1579_._22_._peg_._464) or (1579_._22_._peg_._1099 or 1579_._22_._peg_._464) | -
alpha-D-Glucose 1-phosphate 1,6-phosphomutase | Glucose-1-phosphate <-> D-glucose-6-phosphate | cytosol | 5.4.2.2, 5.4.2.5 | 1579_._22_._peg_._1825 | -
D-glucose 1-epimerase | D-Glucose <-> beta-D-Glucose | cytosol | 5.1.3.3 | 1579_._22_._peg_._1428 | -